GCF_001422865 (apachecolab/GEM-Generation-Pipeline): Lysine metabolism
Organism: an organism or community that the file does not name
8 reactions and 7 genes.
The model file names no subsystems; reactions are grouped by the subsystem or pathway that their identifiers have in BiGG, VMH, KEGG or MetaCyc, so a group may be only a fragment of its pathway.

- L 2 Aminoadipate 6 semialdehyde + H2O + NAD+ => L 2 Aminoadipate + 2 H+ + NADH in the cytosol. L-aminoadipate-semialdehyde dehydrogenase (NADH) (EC 1.2.1.31), encoded by WP_056576120.1 or WP_082480248.1.
- 2 Oxoadipate + L-Glutamate <=> L 2 Aminoadipate + 2-Oxoglutarate in the cytosol. 2 aminoadipate transaminase (EC 2.6.1.39), no gene assigned.
- 5-Aminopentanoate + 2-Oxoglutarate <=> L-Glutamate + 5-Oxopentanoate in the cytosol. 5-aminopentanoate:2-oxoglutarate aminotransferase (EC 2.6.1.48), no gene assigned.
- H2O + NAD+ + 5-Oxopentanoate <=> Glutarate + 2 H+ + NADH in the cytosol. Glutarate-semialdehyde:NAD+ oxidoreductase (EC 1.2.1.20), encoded by WP_056573277.1 or WP_056573278.1.
- 2-Oxoglutarate + Glutarate + O2 => (S)-2-Hydroxyglutarate + CO2 + Succinate in the cytosol. Glutarate hydroxylase, no gene assigned.
- FAD + Glutaryl-CoA mitochondria + H+ => Crotonoyl-CoA + CO2 + FADH2 in the cytosol. Glutaryl-CoA dehydrogenase (citosol) (EC 1.3.8.6, 1.3.99.7), encoded by WP_235497375.1.
- L-Lysine + O2 => 5-Aminopentanamide + CO2 + H2O + H+ in the cytosol. Lysine oxygenase (EC 1.13.12.2), encoded by WP_056576084.1.
- 5-Aminopentanamide + H2O + H+ => 5-Aminopentanoate + Ammonium in the cytosol. 5 aminopentanamide amidohydrolase, encoded by WP_055965504.1.

Genes: WP_056576120.1, WP_082480248.1, WP_055965504.1, WP_235497375.1, WP_056576084.1, WP_056573277.1, WP_056573278.1